# Cardiolipin Biosynthesis CL(22:5(4Z,7Z,10Z,13Z,16Z)/20:5(5Z,8Z,11Z,14Z,17Z)/18:4(6Z,9Z,12Z,15Z)/16:1(9Z)) (SMP0252342)

Organism: Homo sapiens
Category: Metabolite Pathway / Metabolic

## Summary
Cardiolipin (CL) is an important component of the inner mitochondrial membrane where it constitutes about 20% of the total lipid composition. It is essential for the optimal function of numerous enzymes that are involved in mitochondrial energy metabolism (Wikipedia). Cardiolipin biosynthesis occurs mainly in the mitochondria, but there also exists an alternative synthesis route for CDP-diacylglycerol that takes place in the endoplasmic reticulum. This second route may supplement this pathway. All membrane-localized enzymes are coloured dark green in the image. First, dihydroxyacetone phosphate (or glycerone phosphate) from glycolysis is used by the cytosolic enzyme glycerol-3-phosphate dehydrogenase [NAD(+)] to synthesize sn-glycerol 3-phosphate. Second, the mitochondrial outer membrane enzyme glycerol-3-phosphate acyltransferase esterifies an acyl-group to the sn-1 position of sn-glycerol 3-phosphate to form 1-acyl-sn-glycerol 3-phosphate (lysophosphatidic acid or LPA). Third, the enzyme 1-acyl-sn-glycerol-3-phosphate acyltransferase converts LPA into phosphatidic acid (PA or 1,2-diacyl-sn-glycerol 3-phosphate) by esterifying an acyl-group to the sn-2 position of the glycerol backbone. PA is then transferred to the inner mitochondrial membrane to continue cardiolipin synthesis. Fourth, magnesium-dependent phosphatidate cytidylyltransferase catalyzes the conversion of PA into CDP-diacylglycerol. Fifth, CDP-diacylglycerol--glycerol-3-phosphate 3-phosphatidyltransferase synthesizes phosphatidylglycerophosphate (PGP). Sixth, phosphatidylglycerophosphatase and protein-tyrosine phosphatase dephosphorylates PGP to form phosphatidylglycerol (PG). Last, cardiolipin synthase catalyzes the synthesis of cardiolipin by transferring a phosphatidyl group from a second CDP-diacylglycerol to PG. It requires a divalent metal cation cofactor.

## Reactions among these elements
1. Dihydroxyacetone phosphate + NADH => Glycerol 3-phosphate + NAD; enzyme: Glycerol-3-phosphate dehydrogenase [NAD(+)], cytoplasmic (GPD1)
2. Osbondoyl-CoA + Glycerol 3-phosphate => Coenzyme A + LysoPA(22:5(4Z,7Z,10Z,13Z,16Z)/0:0); enzyme: Glycerol-3-phosphate acyltransferase (GPAM)

## Proteins
Glycerol-3-phosphate dehydrogenase [NAD(+)], cytoplasmic (GPD1, P21695); 1-Acyl-sn-glycerol-3-phosphate acyltransferase epsilon (AGPAT5, Q9NUQ2); Phosphatidate cytidylyltransferase 2 (CDS2, O95674); CDP-diacylglycerol--glycerol-3-phosphate 3-phosphatidyltransferase, mitochondrial (PGS1, Q32NB8); Phosphatidylglycerophosphatase and protein-tyrosine phosphatase 1 (PTPMT1, Q8WUK0); Cardiolipin synthase (CRLS1, Q9UJA2); Glycerol-3-phosphate acyltransferase

## Genes in the diagram
GPAM

## Metabolites
Coenzyme A; Cytidine monophosphate; Cytidine triphosphate; Dihydroxyacetone phosphate; Eicosapentaenoyl-CoA; Glycerol 3-phosphate; Hydrogen Ion; LysoPA(22:5(4Z,7Z,10Z,13Z,16Z)/0:0); NAD; NADH; Osbondoyl-CoA; PA(22:5(4Z,7Z,10Z,13Z,16Z)/20:5(5Z,8Z,11Z,14Z,17Z)); PG(16:0/16:0); Phosphate; Pyrophosphate; Water

## References
PMID 16678169, PMID 21173190, PMID 22409430, PMID 16460752, PMID 24549054, PMID 7772607, PMID 14702039, PMID 17974005